# Pentose phosphate pathway - Pseudomonas aeruginosa B136-33
KEGG pathway psg00030
Organism: Pseudomonas aeruginosa B136-33 (Prokaryotes > Bacteria > other Gammaproteobacteria > Pseudomonas)
Genes are placed on KEGG's reference pathway by orthology. The organism may not use every step.
Class: Metabolism > Carbohydrate metabolism

[Entner-Doudoroff pathway, glucose-6P => glyceraldehyde-3P + pyruvate (module M00008, complete in this genome)]
(1) beta-D-Glucose 6-phosphate => D-Glucono-1,5-lactone 6-phosphate. beta-D-Glucose 6-phosphate + NADP+ <=> D-Glucono-1,5-lactone 6-phosphate + NADPH + H+ (R02736, EC 1.1.1.363, 1.1.1.49). Catalysed by glucose-6-phosphate 1-dehydrogenase: G655_08930, G655_28605.
(2) D-Glucono-1,5-lactone 6-phosphate => 6-Phospho-D-gluconate. D-Glucono-1,5-lactone 6-phosphate + H2O <=> 6-Phospho-D-gluconate (R02035, EC 3.1.1.31). Catalysed by 6-phosphogluconolactonase: G655_08935; 6-phosphogluconolactonase: G655_03685.
(3) 6-Phospho-D-gluconate => 2-Dehydro-3-deoxy-6-phospho-D-gluconate. 6-Phospho-D-gluconate <=> 2-Dehydro-3-deoxy-6-phospho-D-gluconate + H2O (R02036, EC 4.2.1.12). Catalysed by phosphogluconate dehydratase: G655_08870.
(4) 2-Dehydro-3-deoxy-6-phospho-D-gluconate <=> D-Glyceraldehyde 3-phosphate + Pyruvate (R05605, EC 4.1.2.14). Catalysed by 2-dehydro-3-deoxyphosphogluconate aldolase / (4S)-4-hydroxy-2-oxoglutarate aldolase: G655_08940, G655_09140.

[Pentose phosphate pathway, non-oxidative phase, fructose-6P => ribose-5P (module M00007, complete in this genome)]
(1) D-Fructose 6-phosphate + D-Glyceraldehyde 3-phosphate <=> D-Erythrose 4-phosphate + D-Xylulose 5-phosphate (R01067, EC 2.2.1.1). Catalysed by transketolase: G655_02775.
(2) D-Erythrose 4-phosphate + D-Fructose 6-phosphate <=> Sedoheptulose 7-phosphate + D-Glyceraldehyde 3-phosphate. Reaction R08575. No gene is listed for this step.
(3) Sedoheptulose 7-phosphate + D-Glyceraldehyde 3-phosphate <=> D-Ribose 5-phosphate + D-Xylulose 5-phosphate (R01641, EC 2.2.1.1). Catalysed by transketolase: G655_02775.
(4) D-Xylulose 5-phosphate <=> D-Ribulose 5-phosphate. D-Ribulose 5-phosphate <=> D-Xylulose 5-phosphate (R01529, EC 5.1.3.1). Catalysed by ribulose-phosphate 3-epimerase: G655_03070.
(5) D-Ribulose 5-phosphate <=> D-Ribose 5-phosphate. Reaction R01056. No gene is listed for this step.

[Pentose phosphate pathway (Pentose phosphate cycle) (module M00004, partly present)]
(1) beta-D-Glucose 6-phosphate => D-Glucono-1,5-lactone 6-phosphate. Reaction R02736 (G655_08930, G655_28605), as in step 1 of module M00008. Alternatively: beta-D-Glucose 6-phosphate + NAD+ <=> D-Glucono-1,5-lactone 6-phosphate + NADH + H+ (R10907, EC 1.1.1.363). Catalysed by glucose-6-phosphate 1-dehydrogenase: G655_08930, G655_28605.
(2) D-Glucono-1,5-lactone 6-phosphate => 6-Phospho-D-gluconate. Reaction R02035 (G655_08935, G655_03685), as in step 2 of module M00008.
(3) 6-Phospho-D-gluconate => D-Ribulose 5-phosphate. Reaction R01528 or R10221. No gene is listed for this step.
(4) D-Ribulose 5-phosphate <=> D-Xylulose 5-phosphate. Reaction R01529 (G655_03070), as in step 4 of module M00007.
(5) From the product of step 3: D-Ribulose 5-phosphate <=> D-Ribose 5-phosphate. Reaction R01056. No gene is listed for this step.
(6) D-Ribose 5-phosphate + D-Xylulose 5-phosphate <=> Sedoheptulose 7-phosphate + D-Glyceraldehyde 3-phosphate. Reaction R01641 (G655_02775), as in step 3 of module M00007.
(7) Sedoheptulose 7-phosphate + D-Glyceraldehyde 3-phosphate <=> D-Erythrose 4-phosphate + D-Fructose 6-phosphate. Reaction R08575. No gene is listed for this step.
(8) D-Erythrose 4-phosphate + D-Xylulose 5-phosphate <=> D-Fructose 6-phosphate + D-Glyceraldehyde 3-phosphate. Reaction R01067 (G655_02775), as in step 1 of module M00007.
(9) D-Fructose 6-phosphate <=> alpha-D-Glucose 6-phosphate. alpha-D-Glucose 6-phosphate <=> D-Fructose 6-phosphate (R13199, EC 5.3.1.9). Catalysed by glucose-6-phosphate isomerase: pgi (G655_24940).
(10) alpha-D-Glucose 6-phosphate <=> beta-D-Glucose 6-phosphate (R02739, EC 5.3.1.9). Catalysed by glucose-6-phosphate isomerase: pgi.

[Further reactions]
* D-Fructose 1,6-bisphosphate <=> D-Glyceraldehyde 3-phosphate. D-Fructose 1,6-bisphosphate <=> Glycerone phosphate + D-Glyceraldehyde 3-phosphate (R01068, EC 4.1.2.13). Catalysed by fructose-bisphosphate aldolase, class II: G655_02810.
* D-Ribose 5-phosphate <=> 5-Phospho-alpha-D-ribose 1-diphosphate. ATP + D-Ribose 5-phosphate <=> AMP + 5-Phospho-alpha-D-ribose 1-diphosphate (R01049, EC 2.7.6.1). Catalysed by ribose-phosphate pyrophosphokinase: G655_24630.
* 6-Phospho-D-gluconate => 6-Phospho-2-dehydro-D-gluconate. 6-Phospho-D-gluconate + NAD+ <=> 6-Phospho-2-dehydro-D-gluconate + NADH + H+ (R02032, EC 1.1.1.43). Catalysed by phosphogluconate 2-dehydrogenase: G655_13725.
* 6-Phospho-D-gluconate => 6-Phospho-2-dehydro-D-gluconate. 6-Phospho-D-gluconate + NADP+ <=> 6-Phospho-2-dehydro-D-gluconate + NADPH + H+ (R02034, EC 1.1.1.43). Catalysed by phosphogluconate 2-dehydrogenase: G655_13725.
* D-Glyceraldehyde 3-phosphate => 3-Phospho-D-glycerate. D-Glyceraldehyde 3-phosphate + NADP+ + H2O <=> 3-Phospho-D-glycerate + NADPH + H+ (R01058, EC 1.2.1.9). Catalysed by glyceraldehyde-3-phosphate dehydrogenase (NADP+): G655_13435.
* D-Fructose 1,6-bisphosphate => D-Fructose 6-phosphate. D-Fructose 1,6-bisphosphate + H2O <=> D-Fructose 6-phosphate + Orthophosphate (R00762, EC 3.1.3.11). Catalysed by fructose-1,6-bisphosphatase I: G655_26900.
* alpha-D-Glucose 6-phosphate <=> beta-D-Fructose 6-phosphate (R02740, EC 5.3.1.9). Catalysed by glucose-6-phosphate isomerase: pgi.
* D-Gluconic acid => 6-Phospho-D-gluconate. ATP + D-Gluconic acid <=> ADP + 6-Phospho-D-gluconate (R01737, EC 2.7.1.12). Catalysed by gluconokinase: G655_13450.
* D-Gluconic acid <=> 2-Keto-D-gluconic acid. D-Gluconic acid + NADP+ <=> 2-Keto-D-gluconic acid + NADPH + H+ (R01739, EC 1.1.1.215). Catalysed by glyoxylate/hydroxypyruvate/2-ketogluconate reductase: G655_05215.
* 2-Keto-D-gluconic acid => 6-Phospho-2-dehydro-D-gluconate. ATP + 2-Keto-D-gluconic acid <=> ADP + 6-Phospho-2-dehydro-D-gluconate (R02658, EC 2.7.1.13). Catalysed by dehydrogluconokinase: G655_13735.
* D-Gluconic acid => 2-Keto-D-gluconic acid. D-Gluconic acid + FAD <=> 2-Keto-D-gluconic acid + FADH2 (R01741, EC 1.1.99.3). Catalysed by gluconate 2-dehydrogenase alpha chain: G655_13715; gluconate 2-dehydrogenase gamma chain: G655_13720; gluconate 2-dehydrogenase (acceptor) , cytochrome c subunit: G655_13710.
* D-Glycerate => 2-Phospho-D-glycerate. D-Glycerate + ATP <=> 2-Phospho-D-glycerate + ADP (R08572, EC 2.7.1.165). Catalysed by glycerate 2-kinase: G655_17720.
* D-Ribose <=> D-Ribose 5-phosphate. ATP + D-Ribose <=> ADP + D-Ribose 5-phosphate (R01051, EC 2.7.1.15). Catalysed by ribokinase: G655_15360.
* alpha-D-Ribose 1-phosphate <=> D-Ribose 5-phosphate (R01057, EC 5.4.2.2). Catalysed by phosphomannomutase / phosphoglucomutase: G655_28010.
* 2-Amino-2-deoxy-D-gluconate => 2-Dehydro-3-deoxy-D-gluconate. 2-Amino-2-deoxy-D-gluconate <=> 2-Dehydro-3-deoxy-D-gluconate + Ammonia (R01544, EC 4.3.1.9). Catalysed by glucosaminate ammonia-lyase: G655_21110.
* Deoxyribose <=> 2-Deoxy-D-ribose 5-phosphate. 2-Deoxy-D-ribose 5-phosphate + ADP <=> Deoxyribose + ATP (R02750, EC 2.7.1.15). Catalysed by ribokinase: G655_15360.
* D-Glucose => D-Glucono-1,5-lactone. D-Glucose + Ubiquinone <=> D-Glucono-1,5-lactone + Ubiquinol (R06620, EC 1.1.5.2). Catalysed by quinoprotein glucose dehydrogenase: G655_13590.
* D-Ribose 1,5-bisphosphate => 5-Phospho-alpha-D-ribose 1-diphosphate. D-Ribose 1,5-bisphosphate + ATP <=> 5-Phospho-alpha-D-ribose 1-diphosphate + ADP (R06836, EC 2.7.4.23). Catalysed by ribose 1,5-bisphosphokinase: G655_07860.

[Other genes on the map]
* G655_10890: transaldolase
* G655_01670: ribose-5-phosphate isomerase

[Modules complete in this genome]
* PRPP biosynthesis, ribose-5P => PRPP (M00005)
* Pentose phosphate pathway, non-oxidative phase, fructose-6P => ribose-5P (M00007)
* Entner-Doudoroff pathway, glucose-6P => glyceraldehyde-3P + pyruvate (M00008)
